Tetrahydrobiopterin metabolism in Staphylococcus aureus subsp aureus 21262
Subsystem of AGORA2 Staphylococcus aureus subsp aureus 21262, a genome-scale metabolic model of Staphylococcus aureus subsp aureus 21262, version 2.01. It holds 3 reactions and 2 genes.

1. 6, 7-Dihydropteridine Reductase, EC 1.5.1.34
   6,7-dihydrobiopterin + H+ + NADH → NAD+ + 5,6,7,8-tetrahydrobiopterin  (cytosol)
   Genes: SA21262_RS16705

2. GTP Cyclohydrolase I, EC 3.5.4.16
   GTP + H2O → 7,8-dihydroneopterin 3-triphosphate(4-) + Formate + H+  (cytosol)
   Genes: 904745.3.1519_2.peg

3. NADPH:6, 7-Dihydropteridine Oxidoreductase Ec:1.5.1.34
   6,7-dihydrobiopterin + H+ + NADPH → NADP+ + 5,6,7,8-tetrahydrobiopterin  (cytosol)
   Genes: SA21262_RS16705